3,5-dichlorocatechol degradation in an organism or community that the file does not name
Subsystem of SRR22360817_bin.11 (ParkinsonLab/Chicken_microbiome), a genome-scale metabolic model of an organism or community that the file does not name. It holds 3 reactions and 1 gene.
The model file names no subsystems; reactions are grouped by the subsystem or pathway that their identifiers have in BiGG, VMH, KEGG or MetaCyc, so a group may be only a fragment of its pathway.

- H+ + NADH + Maleylacetate → NAD + 3-Oxoadipate in the cytosol. 3-oxoadipate:NAD+ oxidoreductase (EC 1.3.1.32), encoded by k141_10437_6814_5387. KEGG R02988; MetaNetX MNXR107871.
- H+ + NADPH + Maleylacetate → NADP + 3-Oxoadipate in the cytosol. 3-oxoadipate:NADP+ oxidoreductase (EC 1.3.1.32), encoded by k141_10437_6814_5387. KEGG R02989; MetaNetX MNXR107872.
- H+ + NADH + 5-Methylmaleylacetate → NAD + 2-Methyl-3-oxoadipate in the cytosol. maleylacetate reductase (EC 1.3.1.32), encoded by k141_10437_6814_5387.